# Biosynthesis of amino acids - Vibrio cholerae O27 10432-62
KEGG pathway vcz01230
Organism: Vibrio cholerae O27 10432-62 (Prokaryotes > Bacteria > other Gammaproteobacteria > Vibrio)
Derived from the reference map by orthology, which does not show that the pathway is active here.
Class: Pathway map

[Valine/isoleucine biosynthesis, pyruvate => valine / 2-oxobutanoate => isoleucine (module M00019, complete in this genome)]
1. Pyruvate => (S)-2-Acetolactate. (S)-2-Acetolactate + CO2 <=> 2 Pyruvate (R00226, EC 2.2.1.6). Catalysed by acetolactate synthase I/II/III large subunit: ilvB (VAB027_20), alsS (VAB027_2235), ilvB (VAB027_3107); acetolactate synthase I/III small subunit: ilvN (VAB027_3106); acetolactate synthase II small subunit: VAB027_19.
2. (S)-2-Acetolactate <=> 3-Hydroxy-3-methyl-2-oxobutanoic acid (R05071, EC 1.1.1.86). Catalysed by ketol-acid reductoisomerase: ilvC (VAB027_3699).
3. 3-Hydroxy-3-methyl-2-oxobutanoic acid => (R)-2,3-Dihydroxy-3-methylbutanoate. (R)-2,3-Dihydroxy-3-methylbutanoate + NADP+ <=> 3-Hydroxy-3-methyl-2-oxobutanoic acid + NADPH + H+ (R04440, EC 1.1.1.86). Catalysed by ketol-acid reductoisomerase: ilvC.
* Alternative to steps 2-3: (S)-2-Acetolactate => (R)-2,3-Dihydroxy-3-methylbutanoate. (R)-2,3-Dihydroxy-3-methylbutanoate + NADP+ <=> (S)-2-Acetolactate + NADPH + H+ (R04439, EC 1.1.1.86). Catalysed by ketol-acid reductoisomerase: ilvC.
4. (R)-2,3-Dihydroxy-3-methylbutanoate => 3-Methyl-2-oxobutanoic acid. (R)-2,3-Dihydroxy-3-methylbutanoate <=> 3-Methyl-2-oxobutanoic acid + H2O (R04441, EC 4.2.1.9). Catalysed by dihydroxy-acid dehydratase: ilvD (VAB027_17).
5. 3-Methyl-2-oxobutanoic acid <=> L-Valine. L-Valine + 2-Oxoglutarate <=> 3-Methyl-2-oxobutanoic acid + L-Glutamate (R01214, EC 2.6.1.42). Catalysed by branched-chain amino acid aminotransferase: ilvE (VAB027_18).
6. New starting compound: 2-Oxobutanoate => (S)-2-Aceto-2-hydroxybutanoate. Pyruvate + 2-Oxobutanoate <=> (S)-2-Aceto-2-hydroxybutanoate + CO2 (R08648, EC 2.2.1.6). Catalysed by acetolactate synthase I/II/III large subunit: ilvB, alsS; acetolactate synthase I/III small subunit: ilvN; acetolactate synthase II small subunit: VAB027_19.
7. (S)-2-Aceto-2-hydroxybutanoate <=> (R)-3-Hydroxy-3-methyl-2-oxopentanoate (R05069, EC 1.1.1.86). Catalysed by ketol-acid reductoisomerase: ilvC.
8. (R)-3-Hydroxy-3-methyl-2-oxopentanoate => (R)-2,3-Dihydroxy-3-methylpentanoate. (R)-2,3-Dihydroxy-3-methylpentanoate + NADP+ <=> (R)-3-Hydroxy-3-methyl-2-oxopentanoate + NADPH + H+ (R05068, EC 1.1.1.86). Catalysed by ketol-acid reductoisomerase: ilvC.
9. (R)-2,3-Dihydroxy-3-methylpentanoate => (S)-3-Methyl-2-oxopentanoic acid. (R)-2,3-Dihydroxy-3-methylpentanoate <=> (S)-3-Methyl-2-oxopentanoic acid + H2O (R05070, EC 4.2.1.9). Catalysed by dihydroxy-acid dehydratase: ilvD.
10. (S)-3-Methyl-2-oxopentanoic acid <=> L-Isoleucine. L-Isoleucine + 2-Oxoglutarate <=> (S)-3-Methyl-2-oxopentanoic acid + L-Glutamate (R02199, EC 2.6.1.42). Catalysed by branched-chain amino acid aminotransferase: ilvE.

[Lysine biosynthesis, succinyl-DAP pathway, aspartate => lysine (module M00016, complete in this genome)]
1. L-Aspartate => 4-Phospho-L-aspartate. ATP + L-Aspartate <=> ADP + 4-Phospho-L-aspartate (R00480, EC 2.7.2.4). Catalysed by aspartate kinase: VAB027_3303, VAB027_3440, VAB027_363; bifunctional aspartokinase / homoserine dehydrogenase 1: VAB027_2994; bifunctional aspartokinase / homoserine dehydrogenase 2: VAB027_212.
2. 4-Phospho-L-aspartate => L-Aspartate 4-semialdehyde. L-Aspartate 4-semialdehyde + Orthophosphate + NADP+ <=> 4-Phospho-L-aspartate + NADPH + H+ (R02291, EC 1.2.1.11). Catalysed by aspartate-semialdehyde dehydrogenase: asd (VAB027_2672), asd (VAB027_2741).
3. L-Aspartate 4-semialdehyde => (2S,4S)-4-Hydroxy-2,3,4,5-tetrahydrodipicolinate. L-Aspartate 4-semialdehyde + Pyruvate <=> (2S,4S)-4-Hydroxy-2,3,4,5-tetrahydrodipicolinate + H2O (R10147, EC 4.3.3.7). Catalysed by 4-hydroxy-tetrahydrodipicolinate synthase: dapA (VAB027_2786).
4. (2S,4S)-4-Hydroxy-2,3,4,5-tetrahydrodipicolinate => 2,3,4,5-Tetrahydrodipicolinate. 2,3,4,5-Tetrahydrodipicolinate + NAD+ + H2O <=> (2S,4S)-4-Hydroxy-2,3,4,5-tetrahydrodipicolinate + NADH + H+ (R04198, EC 1.17.1.8). Catalysed by 4-hydroxy-tetrahydrodipicolinate reductase: dapB (VAB027_3019). Alternatively: 2,3,4,5-Tetrahydrodipicolinate + NADP+ + H2O <=> (2S,4S)-4-Hydroxy-2,3,4,5-tetrahydrodipicolinate + NADPH + H+ (R04199, EC 1.17.1.8). Catalysed by 4-hydroxy-tetrahydrodipicolinate reductase: dapB.
5. 2,3,4,5-Tetrahydrodipicolinate => N-Succinyl-2-L-amino-6-oxoheptanedioate. Succinyl-CoA + 2,3,4,5-Tetrahydrodipicolinate + H2O <=> CoA + N-Succinyl-2-L-amino-6-oxoheptanedioate (R04365, EC 2.3.1.117). Catalysed by 2,3,4,5-tetrahydropyridine-2,6-dicarboxylate N-succinyltransferase: dapD (VAB027_2960).
6. N-Succinyl-2-L-amino-6-oxoheptanedioate => N-Succinyl-LL-2,6-diaminoheptanedioate. N-Succinyl-LL-2,6-diaminoheptanedioate + 2-Oxoglutarate <=> N-Succinyl-2-L-amino-6-oxoheptanedioate + L-Glutamate (R04475, EC 2.6.1.17). Catalysed by acetylornithine/N-succinyldiaminopimelate aminotransferase: astC (VAB027_272).
7. N-Succinyl-LL-2,6-diaminoheptanedioate => LL-2,6-Diaminoheptanedioate. N-Succinyl-LL-2,6-diaminoheptanedioate + H2O <=> Succinate + LL-2,6-Diaminoheptanedioate (R02734, EC 3.5.1.18). Catalysed by succinyl-diaminopimelate desuccinylase: dapE (VAB027_2782).
8. LL-2,6-Diaminoheptanedioate <=> meso-2,6-Diaminoheptanedioate (R02735, EC 5.1.1.7). Catalysed by diaminopimelate epimerase: dapF (VAB027_108).
9. meso-2,6-Diaminoheptanedioate => L-Lysine. meso-2,6-Diaminoheptanedioate <=> L-Lysine + CO2 (R00451, EC 4.1.1.20). Catalysed by diaminopimelate decarboxylase: lysA (VAB027_107).

[Methionine biosynthesis, aspartate => homoserine => methionine (module M00017, complete in this genome)]
1. L-Aspartate => 4-Phospho-L-aspartate. Reaction R00480 (VAB027_3303, VAB027_3440, VAB027_363, VAB027_2994, VAB027_212), as in step 1 of module M00016.
2. 4-Phospho-L-aspartate => L-Aspartate 4-semialdehyde. Reaction R02291 (asd), as in step 2 of module M00016.
3. L-Aspartate 4-semialdehyde => L-Homoserine. L-Homoserine + NAD+ <=> L-Aspartate 4-semialdehyde + NADH + H+ (R01773, EC 1.1.1.3). Catalysed by bifunctional aspartokinase / homoserine dehydrogenase 1: VAB027_2994; bifunctional aspartokinase / homoserine dehydrogenase 2: VAB027_212. Alternatively: L-Homoserine + NADP+ <=> L-Aspartate 4-semialdehyde + NADPH + H+ (R01775, EC 1.1.1.3). Catalysed by bifunctional aspartokinase / homoserine dehydrogenase 1: VAB027_2994; bifunctional aspartokinase / homoserine dehydrogenase 2: VAB027_212.
4. L-Homoserine => O-Succinyl-L-homoserine. Succinyl-CoA + L-Homoserine <=> CoA + O-Succinyl-L-homoserine (R01777, EC 2.3.1.46). Catalysed by homoserine O-succinyltransferase/O-acetyltransferase: metA (VAB027_2259).
5. O-Succinyl-L-homoserine => L-Cystathionine. O-Succinyl-L-homoserine + L-Cysteine <=> L-Cystathionine + Succinate (R03260, EC 2.5.1.48). Catalysed by cystathionine gamma-synthase: metB (VAB027_213).
6. From the product of step 3: L-Homoserine => O-Phospho-L-homoserine. ATP + L-Homoserine <=> ADP + O-Phospho-L-homoserine (R01771, EC 2.7.1.39). Catalysed by homoserine kinase: thrB (VAB027_2993).
7. O-Phospho-L-homoserine => L-Cystathionine. Reaction R13363. No gene is listed for this step.
8. L-Cystathionine => L-Homocysteine. L-Cystathionine + H2O <=> L-Homocysteine + Ammonia + Pyruvate (R01286, EC 4.4.1.13). Catalysed by cysteine-S-conjugate beta-lyase: metC (VAB027_2318).
9. L-Homocysteine => L-Methionine. 5-Methyltetrahydrofolate + L-Homocysteine <=> Tetrahydrofolate + L-Methionine (R00946, EC 2.1.1.13). Catalysed by 5-methyltetrahydrofolate--homocysteine methyltransferase: metH (VAB027_3441). Alternatively: 5-Methyltetrahydropteroyltri-L-glutamate + L-Homocysteine <=> Tetrahydropteroyltri-L-glutamate + L-Methionine (R04405, EC 2.1.1.14). Catalysed by 5-methyltetrahydropteroyltriglutamate--homocysteine methyltransferase: metE (VAB027_2350).

[Histidine biosynthesis, PRPP => histidine (module M00026, complete in this genome)]
1. 5-Phospho-alpha-D-ribose 1-diphosphate => 1-(5-Phospho-D-ribosyl)-ATP. 1-(5-Phospho-D-ribosyl)-ATP + Diphosphate <=> ATP + 5-Phospho-alpha-D-ribose 1-diphosphate (R01071, EC 2.4.2.17). Catalysed by ATP phosphoribosyltransferase: hisG (VAB027_1813).
2. 1-(5-Phospho-D-ribosyl)-ATP => Phosphoribosyl-AMP. 1-(5-Phospho-D-ribosyl)-ATP + H2O <=> Phosphoribosyl-AMP + Diphosphate (R04035, EC 3.6.1.31). Catalysed by phosphoribosyl-AMP cyclohydrolase / phosphoribosyl-ATP pyrophosphohydrolase: hisE (VAB027_1820).
3. Phosphoribosyl-AMP => 5-(5-Phospho-D-ribosylaminoformimino)-1-(5-phosphoribosyl)-imidazole-4-carboxamide. Phosphoribosyl-AMP + H2O <=> 5-(5-Phospho-D-ribosylaminoformimino)-1-(5-phosphoribosyl)-imidazole-4-carboxamide (R04037, EC 3.5.4.19). Catalysed by phosphoribosyl-AMP cyclohydrolase / phosphoribosyl-ATP pyrophosphohydrolase: hisE.
4. 5-(5-Phospho-D-ribosylaminoformimino)-1-(5-phosphoribosyl)-imidazole-4-carboxamide <=> N-(5'-Phospho-D-1'-ribulosylformimino)-5-amino-1-(5''-phospho-D-ribosyl)-4-imidazolecarboxamide (R04640, EC 5.3.1.16). Catalysed by phosphoribosylformimino-5-aminoimidazole carboxamide ribotide isomerase: hisA (VAB027_1818).
5. N-(5'-Phospho-D-1'-ribulosylformimino)-5-amino-1-(5''-phospho-D-ribosyl)-4-imidazolecarboxamide => D-erythro-1-(Imidazol-4-yl)glycerol 3-phosphate. N-(5'-Phospho-D-1'-ribulosylformimino)-5-amino-1-(5''-phospho-D-ribosyl)-4-imidazolecarboxamide + L-Glutamine <=> D-erythro-1-(Imidazol-4-yl)glycerol 3-phosphate + 1-(5'-Phosphoribosyl)-5-amino-4-imidazolecarboxamide + L-Glutamate (R04558, EC 4.3.2.10). Catalysed by imidazole glycerol-phosphate synthase subunit HisF: hisF (VAB027_1819); imidazole glycerol-phosphate synthase subunit HisH: hisH (VAB027_1817).
6. D-erythro-1-(Imidazol-4-yl)glycerol 3-phosphate => 3-(Imidazol-4-yl)-2-oxopropyl phosphate. D-erythro-1-(Imidazol-4-yl)glycerol 3-phosphate <=> 3-(Imidazol-4-yl)-2-oxopropyl phosphate + H2O (R03457, EC 4.2.1.19). Catalysed by imidazoleglycerol-phosphate dehydratase / histidinol-phosphatase: hisB (VAB027_1816).
7. 3-(Imidazol-4-yl)-2-oxopropyl phosphate => L-Histidinol phosphate. L-Histidinol phosphate + 2-Oxoglutarate <=> 3-(Imidazol-4-yl)-2-oxopropyl phosphate + L-Glutamate (R03243, EC 2.6.1.9). Catalysed by histidinol-phosphate aminotransferase: hisC (VAB027_1815).
8. L-Histidinol phosphate => L-Histidinol. L-Histidinol phosphate + H2O <=> L-Histidinol + Orthophosphate (R03013, EC 3.1.3.15). Catalysed by imidazoleglycerol-phosphate dehydratase / histidinol-phosphatase: hisB.
9. L-Histidinol => L-Histidinal. L-Histidinol + NAD+ <=> L-Histidinal + NADH + H+ (R03012, EC 1.1.1.23). Catalysed by histidinol dehydrogenase: hisD (VAB027_1814).
10. L-Histidinal => L-Histidine. L-Histidinal + H2O + NAD+ <=> L-Histidine + NADH + H+ (R01163, EC 1.1.1.23). Catalysed by histidinol dehydrogenase: hisD.

[Shikimate pathway, phosphoenolpyruvate + erythrose-4P => chorismate (module M00022, complete in this genome)]
1. Phosphoenolpyruvate + D-Erythrose 4-phosphate => 2-Dehydro-3-deoxy-D-arabino-heptonate 7-phosphate. Phosphoenolpyruvate + D-Erythrose 4-phosphate + H2O <=> 2-Dehydro-3-deoxy-D-arabino-heptonate 7-phosphate + Orthophosphate (R01826, EC 2.5.1.54). Catalysed by 3-deoxy-7-phosphoheptulonate synthase: VAB027_1095, VAB027_2153, VAB027_3153.
2. 2-Dehydro-3-deoxy-D-arabino-heptonate 7-phosphate => 3-Dehydroquinate. 2-Dehydro-3-deoxy-D-arabino-heptonate 7-phosphate <=> 3-Dehydroquinate + Orthophosphate (R03083, EC 4.2.3.4). Catalysed by 3-dehydroquinate synthase: aroB (VAB027_262).
3. 3-Dehydroquinate => 3-Dehydroshikimate. 3-Dehydroquinate <=> 3-Dehydroshikimate + H2O (R03084, EC 4.2.1.10). Catalysed by 3-dehydroquinate dehydratase II: aroQ (VAB027_3549).
4. 3-Dehydroshikimate => Shikimate. Shikimate + NADP+ <=> 3-Dehydroshikimate + NADPH + H+ (R02413, EC 1.1.1.25). Catalysed by shikimate dehydrogenase: aroE (VAB027_43).
5. Shikimate => Shikimate 3-phosphate. ATP + Shikimate <=> ADP + Shikimate 3-phosphate (R02412, EC 2.7.1.71). Catalysed by shikimate kinase: VAB027_261.
6. Shikimate 3-phosphate => 5-O-(1-Carboxyvinyl)-3-phosphoshikimate. Phosphoenolpyruvate + Shikimate 3-phosphate <=> Orthophosphate + 5-O-(1-Carboxyvinyl)-3-phosphoshikimate (R03460, EC 2.5.1.19). Catalysed by 3-phosphoshikimate 1-carboxyvinyltransferase: aroA (VAB027_2375).
7. 5-O-(1-Carboxyvinyl)-3-phosphoshikimate => Chorismate. 5-O-(1-Carboxyvinyl)-3-phosphoshikimate <=> Chorismate + Orthophosphate (R01714, EC 4.2.3.5). Catalysed by chorismate synthase: aroC (VAB027_2749).

[Glycolysis, core module involving three-carbon compounds (module M00002, complete in this genome)]
1. Glycerone phosphate <=> D-Glyceraldehyde 3-phosphate. D-Glyceraldehyde 3-phosphate <=> Glycerone phosphate (R01015, EC 5.3.1.1). Catalysed by triosephosphate isomerase (TIM): tpiA (VAB027_225).
2. D-Glyceraldehyde 3-phosphate <=> 3-Phospho-D-glyceroyl phosphate. D-Glyceraldehyde 3-phosphate + Orthophosphate + NAD+ <=> 3-Phospho-D-glyceroyl phosphate + NADH + H+ (R01061, EC 1.2.1.12). Catalysed by glyceraldehyde 3-phosphate dehydrogenase (phosphorylating): gap (VAB027_2634), gap (VAB027_346).
3. 3-Phospho-D-glyceroyl phosphate <=> 3-Phospho-D-glycerate. ATP + 3-Phospho-D-glycerate <=> ADP + 3-Phospho-D-glyceroyl phosphate (R01512, EC 2.7.2.3). Catalysed by phosphoglycerate kinase: VAB027_3346.
4. 3-Phospho-D-glycerate <=> 2-Phospho-D-glycerate. 2-Phospho-D-glycerate <=> 3-Phospho-D-glycerate (R01518, EC 5.4.2.12). Catalysed by 2,3-bisphosphoglycerate-independent phosphoglycerate mutase: gpmI (VAB027_3505).
5. 2-Phospho-D-glycerate <=> Phosphoenolpyruvate. 2-Phospho-D-glycerate <=> Phosphoenolpyruvate + H2O (R00658, EC 4.2.1.11). Catalysed by enolase 1/2/3: eno (VAB027_3074).
6. Phosphoenolpyruvate => Pyruvate. ATP + Pyruvate <=> ADP + Phosphoenolpyruvate (R00200, EC 2.7.1.40). Catalysed by pyruvate kinase: pyk (VAB027_2642), pyk (VAB027_3338), pyk (VAB027_469).

[Ornithine biosynthesis, glutamate => ornithine (module M00028, complete in this genome)]
1. L-Glutamate => N-Acetyl-L-glutamate. Acetyl-CoA + L-Glutamate <=> CoA + N-Acetyl-L-glutamate (R00259, EC 2.3.1.1). Catalysed by amino-acid N-acetyltransferase: argA (VAB027_2951).
2. N-Acetyl-L-glutamate => N-Acetyl-L-glutamate 5-phosphate. ATP + N-Acetyl-L-glutamate <=> ADP + N-Acetyl-L-glutamate 5-phosphate (R02649, EC 2.7.2.8). Catalysed by acetylglutamate kinase: argB (VAB027_248).
3. N-Acetyl-L-glutamate 5-phosphate => N-Acetyl-L-glutamate 5-semialdehyde. N-Acetyl-L-glutamate 5-semialdehyde + Orthophosphate + NADP+ <=> N-Acetyl-L-glutamate 5-phosphate + NADPH + H+ (R03443, EC 1.2.1.38). Catalysed by N-acetyl-gamma-glutamyl-phosphate reductase: argC (VAB027_247).
4. N-Acetyl-L-glutamate 5-semialdehyde => N-Acetylornithine. N-Acetylornithine + 2-Oxoglutarate <=> N-Acetyl-L-glutamate 5-semialdehyde + L-Glutamate (R02283, EC 2.6.1.11). Catalysed by acetylornithine/N-succinyldiaminopimelate aminotransferase: astC.
5. N-Acetylornithine => L-Ornithine. N-Acetylornithine + H2O <=> Acetate + L-Ornithine (R00669, EC 3.5.1.16). Catalysed by acetylornithine deacetylase: argE (VAB027_246).

[Pentose phosphate pathway, non-oxidative phase, fructose-6P => ribose-5P (module M00007, complete in this genome)]
1. D-Fructose 6-phosphate + D-Glyceraldehyde 3-phosphate <=> D-Erythrose 4-phosphate + D-Xylulose 5-phosphate (R01067, EC 2.2.1.1). Catalysed by transketolase: tkt (VAB027_3350), tkt (VAB027_543).
2. D-Erythrose 4-phosphate + D-Fructose 6-phosphate <=> Sedoheptulose 7-phosphate + D-Glyceraldehyde 3-phosphate. Sedoheptulose 7-phosphate + D-Glyceraldehyde 3-phosphate <=> D-Erythrose 4-phosphate + D-Fructose 6-phosphate (R08575, EC 2.2.1.2). Catalysed by transaldolase: tal (VAB027_544).
3. Sedoheptulose 7-phosphate + D-Glyceraldehyde 3-phosphate <=> D-Ribose 5-phosphate + D-Xylulose 5-phosphate (R01641, EC 2.2.1.1). Catalysed by transketolase: tkt.
4. D-Xylulose 5-phosphate <=> D-Ribulose 5-phosphate. D-Ribulose 5-phosphate <=> D-Xylulose 5-phosphate (R01529, EC 5.1.3.1). Catalysed by ribulose-phosphate 3-epimerase: rpe (VAB027_265).
5. D-Ribulose 5-phosphate <=> D-Ribose 5-phosphate. D-Ribose 5-phosphate <=> D-Ribulose 5-phosphate (R01056, EC 5.3.1.6). Catalysed by ribose 5-phosphate isomerase A: rpiA (VAB027_3104).

[Serine biosynthesis, glycerate-3P => serine (module M00020, complete in this genome)]
1. 3-Phospho-D-glycerate <=> 3-Phosphonooxypyruvate. 3-Phospho-D-glycerate + NAD+ <=> 3-Phosphonooxypyruvate + NADH + H+ (R01513, EC 1.1.1.95). Catalysed by D-3-phosphoglycerate dehydrogenase / 2-oxoglutarate reductase: VAB027_3105, VAB027_536.
2. 3-Phosphonooxypyruvate <=> O-Phospho-L-serine. O-Phospho-L-serine + 2-Oxoglutarate <=> 3-Phosphonooxypyruvate + L-Glutamate (R04173, EC 2.6.1.52). Catalysed by phosphoserine aminotransferase: serC (VAB027_1839).
3. O-Phospho-L-serine => L-Serine. O-Phospho-L-serine + H2O <=> L-Serine + Orthophosphate (R00582, EC 3.1.3.3). Catalysed by phosphoserine phosphatase: serB (VAB027_2976).

[Phenylalanine biosynthesis, chorismate => phenylpyruvate => phenylalanine (module M00024, complete in this genome)]
1. Chorismate <=> Prephenate (R01715, EC 5.4.99.5). Catalysed by chorismate mutase / prephenate dehydratase: VAB027_3129; chorismate mutase / prephenate dehydrogenase: tyrA (VAB027_3152).
2. Prephenate => Phenylpyruvate. Prephenate <=> Phenylpyruvate + H2O + CO2 (R01373, EC 4.2.1.51). Catalysed by chorismate mutase / prephenate dehydratase: VAB027_3129.
3. Phenylpyruvate => L-Phenylalanine. L-Phenylalanine + 2-Oxoglutarate <=> Phenylpyruvate + L-Glutamate (R00694, EC 2.6.1.1, 2.6.1.57, 2.6.1.9). Catalysed by aspartate aminotransferase: VAB027_645; histidinol-phosphate aminotransferase: hisC; aromatic-amino-acid transaminase: VAB027_1970.

[Tyrosine biosynthesis, chorismate => HPP => tyrosine (module M00025, complete in this genome)]
1. Chorismate => Prephenate. Reaction R01715 (VAB027_3129, tyrA), as in step 1 of module M00024.
2. Prephenate => 3-(4-Hydroxyphenyl)pyruvate. Prephenate + NAD+ <=> 3-(4-Hydroxyphenyl)pyruvate + CO2 + NADH + H+ (R01728, EC 1.3.1.12). Catalysed by chorismate mutase / prephenate dehydrogenase: tyrA.
3. 3-(4-Hydroxyphenyl)pyruvate => L-Tyrosine. L-Tyrosine + 2-Oxoglutarate <=> 3-(4-Hydroxyphenyl)pyruvate + L-Glutamate (R00734, EC 2.6.1.1, 2.6.1.57, 2.6.1.9). Catalysed by aspartate aminotransferase: VAB027_645; histidinol-phosphate aminotransferase: hisC; aromatic-amino-acid transaminase: VAB027_1970.

[Citrate cycle, first carbon oxidation, oxaloacetate => 2-oxoglutarate (module M00010, complete in this genome)]
1. Oxaloacetate + Acetyl-CoA => Citrate. Citrate + CoA <=> Acetyl-CoA + H2O + Oxaloacetate (R00351, EC 2.3.3.1, 2.3.3.5). Catalysed by citrate synthase: gltA (VAB027_2728); 2-methylcitrate synthase: VAB027_2015.
2. Citrate => Isocitrate. Citrate <=> cis-Aconitate + H2O (R01325, EC 4.2.1.3). Catalysed by aconitate hydratase 2 / 2-methylisocitrate dehydratase: acnB (VAB027_3244). Then: Isocitrate <=> cis-Aconitate + H2O (R01900, EC 4.2.1.3). Catalysed by aconitate hydratase 2 / 2-methylisocitrate dehydratase: acnB. Alternatively: Citrate <=> Isocitrate (R01324, EC 4.2.1.3). Catalysed by aconitate hydratase 2 / 2-methylisocitrate dehydratase: acnB.
3. Isocitrate => 2-Oxoglutarate. Isocitrate + NADP+ <=> Oxalosuccinate + NADPH + H+ (R01899, EC 1.1.1.42). Catalysed by isocitrate dehydrogenase: VAB027_1822. Then: Oxalosuccinate <=> 2-Oxoglutarate + CO2 (R00268, EC 1.1.1.42). Catalysed by isocitrate dehydrogenase: VAB027_1822. Alternatively: Isocitrate + NADP+ <=> 2-Oxoglutarate + CO2 + NADPH + H+ (R00267, EC 1.1.1.42). Catalysed by isocitrate dehydrogenase: VAB027_1822.

[Proline biosynthesis, glutamate => proline (module M00015, complete in this genome)]
1. L-Glutamate => L-Glutamyl 5-phosphate. ATP + L-Glutamate <=> ADP + L-Glutamyl 5-phosphate (R00239, EC 2.7.2.11). Catalysed by glutamate 5-kinase: proB (VAB027_2914).
2. L-Glutamyl 5-phosphate => L-Glutamate 5-semialdehyde. L-Glutamate 5-semialdehyde + Orthophosphate + NADP+ <=> L-Glutamyl 5-phosphate + NADPH + H+ (R03313, EC 1.2.1.41). Catalysed by glutamate-5-semialdehyde dehydrogenase: proA (VAB027_2913).
3. L-Glutamate 5-semialdehyde => (S)-1-Pyrroline-5-carboxylate. L-Glutamate 5-semialdehyde <=> (S)-1-Pyrroline-5-carboxylate + H2O (R03314). Non-enzymatic.
4. (S)-1-Pyrroline-5-carboxylate => L-Proline. L-Proline + NADP+ <=> (S)-1-Pyrroline-5-carboxylate + NADPH + H+ (R01251, EC 1.5.1.2). Catalysed by pyrroline-5-carboxylate reductase: proC (VAB027_3363).

[Arginine biosynthesis, ornithine => arginine (module M00844, complete in this genome)]
1. Carbamoyl phosphate + L-Ornithine => L-Citrulline. Carbamoyl phosphate + L-Ornithine <=> Orthophosphate + L-Citrulline (R01398, EC 2.1.3.3). Catalysed by ornithine carbamoyltransferase: argF (VAB027_1356).
2. L-Citrulline + L-Aspartate => N-(L-Arginino)succinate. ATP + L-Citrulline + L-Aspartate <=> AMP + Diphosphate + N-(L-Arginino)succinate (R01954, EC 6.3.4.5). Catalysed by argininosuccinate synthase: argG (VAB027_249).
3. N-(L-Arginino)succinate => L-Arginine + Fumarate. N-(L-Arginino)succinate <=> Fumarate + L-Arginine (R01086, EC 4.3.2.1). Catalysed by argininosuccinate lyase: argH (VAB027_250).

[Cysteine biosynthesis, serine => cysteine (module M00021, complete in this genome)]
1. L-Serine => O-Acetyl-L-serine. L-Serine + Acetyl-CoA <=> O-Acetyl-L-serine + CoA (R00586, EC 2.3.1.30). Catalysed by serine O-acetyltransferase: VAB027_1610, VAB027_1615, cysE (VAB027_243).
2. O-Acetyl-L-serine + Hydrogen sulfide => L-Cysteine. O-Acetyl-L-serine + Hydrogen sulfide <=> L-Cysteine + Acetate (R00897, EC 2.5.1.47). Catalysed by cysteine synthase: cysK (VAB027_1656), VAB027_1745.

[Tryptophan biosynthesis, chorismate => tryptophan (module M00023, partly present)]
1. Chorismate => Anthranilate. Chorismate + Ammonia <=> Anthranilate + Pyruvate + H2O (R00985, EC 4.1.3.27). Catalysed by anthranilate synthase component I: trpE (VAB027_1855); anthranilate synthase component II: VAB027_1854. Alternatively: Chorismate + L-Glutamine <=> Anthranilate + Pyruvate + L-Glutamate (R00986, EC 4.1.3.27). Catalysed by anthranilate synthase component I: trpE; anthranilate synthase component II: VAB027_1854.
2. Anthranilate => N-(5-Phospho-D-ribosyl)anthranilate. Reaction R01073. No gene is listed for this step.
3. N-(5-Phospho-D-ribosyl)anthranilate <=> 1-(2-Carboxyphenylamino)-1-deoxy-D-ribulose 5-phosphate (R03509, EC 5.3.1.24). Catalysed by indole-3-glycerol phosphate synthase / phosphoribosylanthranilate isomerase: VAB027_1851.
4. 1-(2-Carboxyphenylamino)-1-deoxy-D-ribulose 5-phosphate => Indoleglycerol phosphate. 1-(2-Carboxyphenylamino)-1-deoxy-D-ribulose 5-phosphate <=> Indoleglycerol phosphate + CO2 + H2O (R03508, EC 4.1.1.48). Catalysed by indole-3-glycerol phosphate synthase / phosphoribosylanthranilate isomerase: VAB027_1851.
5. Indoleglycerol phosphate => L-Tryptophan. L-Serine + Indoleglycerol phosphate <=> L-Tryptophan + D-Glyceraldehyde 3-phosphate + H2O (R02722, EC 4.2.1.20). Catalysed by tryptophan synthase alpha chain: trpA (VAB027_1849); tryptophan synthase beta chain: trpB (VAB027_1850).

[Isoleucine biosynthesis, pyruvate => 2-oxobutanoate (module M00535, partly present)]
1. Pyruvate => (R)-2-Methylmalate. Reaction R07399. No gene is listed for this step.
2. (R)-2-Methylmalate => 2-Methylmaleate. (R)-2-Methylmalate <=> 2-Methylmaleate + H2O (R03896, EC 4.2.1.35). Catalysed by 3-isopropylmalate/(R)-2-methylmalate dehydratase large subunit: leuC (VAB027_3114); 3-isopropylmalate/(R)-2-methylmalate dehydratase small subunit: leuD (VAB027_3115).
3. 2-Methylmaleate => D-erythro-3-Methylmalate. 2-Methylmaleate + H2O <=> D-erythro-3-Methylmalate (R03898, EC 4.2.1.35). Catalysed by 3-isopropylmalate/(R)-2-methylmalate dehydratase large subunit: leuC; 3-isopropylmalate/(R)-2-methylmalate dehydratase small subunit: leuD.
4. D-erythro-3-Methylmalate => 2-Oxobutanoate. 2-Oxobutanoate + CO2 + NADH + H+ <=> D-erythro-3-Methylmalate + NAD+ (R00994, EC 1.1.1.85). Catalysed by 3-isopropylmalate dehydrogenase: leuB (VAB027_3113).

[Cysteine biosynthesis, methionine => cysteine (module M00609, partly present)]
1. L-Methionine => S-Adenosyl-L-methionine. Orthophosphate + Diphosphate + S-Adenosyl-L-methionine <=> ATP + L-Methionine + H2O (R00177, EC 2.5.1.6). Catalysed by S-adenosylmethionine synthetase: metK (VAB027_3351).
2. S-Adenosyl-L-methionine => S-Adenosyl-L-homocysteine. Reaction R10404. No gene is listed for this step.
3. S-Adenosyl-L-homocysteine => S-Ribosyl-L-homocysteine. S-Adenosyl-L-homocysteine + H2O <=> S-Ribosyl-L-homocysteine + Adenine (R00194, EC 3.2.2.9). Catalysed by adenosylhomocysteine nucleosidase: mtnN (VAB027_3008).
4. S-Ribosyl-L-homocysteine => L-Homocysteine. S-Ribosyl-L-homocysteine <=> (S)-4,5-Dihydroxypentane-2,3-dione + L-Homocysteine (R01291, EC 4.4.1.21). Catalysed by S-ribosylhomocysteine lyase: VAB027_3286.
5. L-Homocysteine => L-Cystathionine. Reaction R10305. No gene is listed for this step.
6. L-Cystathionine => L-Cysteine. Reaction R01001. No gene is listed for this step.

[Formaldehyde assimilation, ribulose monophosphate pathway (module M00345, partly present)]
1. D-Ribulose 5-phosphate + Formaldehyde <=> D-arabino-Hex-3-ulose 6-phosphate. Reaction R05338. No gene is listed for this step.
2. D-arabino-Hex-3-ulose 6-phosphate <=> D-Fructose 6-phosphate. Reaction R05339. No gene is listed for this step.
3. D-Fructose 6-phosphate <=> D-Fructose 1,6-bisphosphate. ATP + D-Fructose 6-phosphate <=> ADP + D-Fructose 1,6-bisphosphate (R00756, EC 2.7.1.11). Catalysed by 6-phosphofructokinase 1: pfkA (VAB027_207).
4. D-Fructose 1,6-bisphosphate <=> D-Glyceraldehyde 3-phosphate. D-Fructose 1,6-bisphosphate <=> Glycerone phosphate + D-Glyceraldehyde 3-phosphate (R01068, EC 4.1.2.13). Catalysed by fructose-bisphosphate aldolase, class II: fbaA (VAB027_3345).

[Further reactions]
* N-Acetyl-L-citrulline => L-Citrulline. N-Acetyl-L-citrulline + H2O <=> Acetate + L-Citrulline (R09107, EC 3.5.1.16). Catalysed by acetylornithine deacetylase: argE.
* L-Threonine => 2-Oxobutanoate. L-Threonine <=> 2-Oxobutanoate + Ammonia (R00996, EC 4.3.1.19). Catalysed by threonine dehydratase: ilvA (VAB027_16).
* O-Phospho-L-homoserine => L-Threonine. O-Phospho-L-homoserine + H2O <=> L-Threonine + Orthophosphate (R01466, EC 4.2.3.1). Catalysed by threonine synthase: thrC (VAB027_2992).
* Prephenate => L-Arogenate. Oxaloacetate + L-Arogenate <=> L-Aspartate + Prephenate (R01731, EC 2.6.1.57). Catalysed by aromatic-amino-acid transaminase: VAB027_1970.
* L-Arogenate => L-Phenylalanine. L-Arogenate <=> L-Phenylalanine + H2O + CO2 (R00691, EC 4.2.1.51). Catalysed by chorismate mutase / prephenate dehydratase: VAB027_3129.
* D-Ribose 5-phosphate => 5-Phospho-alpha-D-ribose 1-diphosphate. ATP + D-Ribose 5-phosphate <=> AMP + 5-Phospho-alpha-D-ribose 1-diphosphate (R01049, EC 2.7.6.1). Catalysed by ribose-phosphate pyrophosphokinase: prs (VAB027_2809).
* L-Aspartate 4-semialdehyde => L-2,4-Diaminobutanoate. L-Glutamate + L-Aspartate 4-semialdehyde <=> 2-Oxoglutarate + L-2,4-Diaminobutanoate (R06977, EC 2.6.1.76). Catalysed by diaminobutyrate-2-oxoglutarate transaminase: VAB027_2273, ectB (VAB027_361).
* 3-Methyl-2-oxobutanoic acid => alpha-Isopropylmalate. alpha-Isopropylmalate + CoA <=> Acetyl-CoA + 3-Methyl-2-oxobutanoic acid + H2O (R01213, EC 2.3.3.13). Catalysed by 2-isopropylmalate synthase: leuA (VAB027_3112).
* alpha-Isopropylmalate => (2R,3S)-3-Isopropylmalate. (2R,3S)-3-Isopropylmalate <=> alpha-Isopropylmalate (R10170, EC 4.2.1.33). Catalysed by 3-isopropylmalate/(R)-2-methylmalate dehydratase large subunit: leuC; 3-isopropylmalate/(R)-2-methylmalate dehydratase small subunit: leuD.
* (2R,3S)-3-Isopropylmalate => 4-Methyl-2-oxopentanoate. (2R,3S)-3-Isopropylmalate + NAD+ <=> 4-Methyl-2-oxopentanoate + CO2 + NADH + H+ (R10052, EC 1.1.1.85). Catalysed by 3-isopropylmalate dehydrogenase: leuB.
* L-Aspartate <=> Oxaloacetate. L-Aspartate + 2-Oxoglutarate <=> Oxaloacetate + L-Glutamate (R00355, EC 2.6.1.1). Catalysed by aspartate aminotransferase: VAB027_645.
* L-Aspartate => L-Asparagine. ATP + L-Aspartate + L-Glutamine + H2O <=> AMP + Diphosphate + L-Asparagine + L-Glutamate (R00578, EC 6.3.5.4). Catalysed by asparagine synthase (glutamine-hydrolysing): asnB (VAB027_1677).
* L-Glutamate => L-Glutamine. ATP + L-Glutamate + Ammonia <=> ADP + Orthophosphate + L-Glutamine (R00253, EC 6.3.1.2). Catalysed by glutamine synthetase: glnA (VAB027_148).
* L-Glutamine => L-Glutamate. 2 L-Glutamate + NADP+ <=> L-Glutamine + 2-Oxoglutarate + NADPH + H+ (R00114, EC 1.4.1.13). Catalysed by glutamate synthase (NADPH) large chain: VAB027_3005; glutamate synthase (NADPH) small chain: gltD (VAB027_3004), VAB027_3006.
* Glycine <=> L-Serine. 5,10-Methylenetetrahydrofolate + Glycine + H2O <=> Tetrahydrofolate + L-Serine (R00945, EC 2.1.2.1). Catalysed by glycine hydroxymethyltransferase: VAB027_1632, VAB027_775.
* L-Serine => Pyruvate. L-Serine <=> Pyruvate + Ammonia (R00220, EC 4.3.1.17, 4.3.1.19). Catalysed by L-serine dehydratase: VAB027_1976; threonine dehydratase: ilvA.
* 2-Oxoglutarate <=> L-Glutamate. L-Alanine + 2-Oxoglutarate <=> Pyruvate + L-Glutamate (R00258, EC 2.6.1.2). Catalysed by alanine-synthesizing transaminase: VAB027_2613.
* (S)-1-Pyrroline-5-carboxylate => L-Proline. L-Proline + NAD+ <=> (S)-1-Pyrroline-5-carboxylate + NADH + H+ (R01248, EC 1.5.1.2). Catalysed by pyrroline-5-carboxylate reductase: proC.
* O-Phospho-L-serine => L-Cysteine. O-Phospho-L-serine + Hydrogen sulfide <=> L-Cysteine + Orthophosphate (R07274, EC 2.5.1.47). Catalysed by cysteine synthase: cysK, VAB027_1745.
* L-Phenylalanine => L-Tyrosine. Tetrahydrobiopterin + L-Phenylalanine + Oxygen <=> Dihydrobiopterin + L-Tyrosine + H2O (R01795, EC 1.14.16.1). Catalysed by phenylalanine-4-hydroxylase: phhA (VAB027_358).
* O-Acetyl-L-serine => S-Sulfo-L-cysteine. O-Acetyl-L-serine + Thiosulfate <=> S-Sulfo-L-cysteine + Acetate (R03132, EC 2.5.1.144). Catalysed by S-sulfo-L-cysteine synthase (O-acetyl-L-serine-dependent): cysM (VAB027_3312).
* L-Histidinol => L-Histidine. L-Histidinol + 2 NAD+ + H2O <=> L-Histidine + 2 NADH + 2 H+ (R01158, EC 1.1.1.23). Catalysed by histidinol dehydrogenase: hisD.
* L-Leucine <=> 4-Methyl-2-oxopentanoate. L-Leucine + 2-Oxoglutarate <=> 4-Methyl-2-oxopentanoate + L-Glutamate (R01090, EC 2.6.1.42). Catalysed by branched-chain amino acid aminotransferase: ilvE.

[Modules complete in this genome]
* Valine/isoleucine biosynthesis, pyruvate => valine / 2-oxobutanoate => isoleucine (M00019)
* Serine biosynthesis, glycerate-3P => serine (M00020)
* Cysteine biosynthesis, serine => cysteine (M00021)
* Shikimate pathway, phosphoenolpyruvate + erythrose-4P => chorismate (M00022)
* Phenylalanine biosynthesis, chorismate => phenylpyruvate => phenylalanine (M00024)
* Tyrosine biosynthesis, chorismate => HPP => tyrosine (M00025)
* Histidine biosynthesis, PRPP => histidine (M00026)
* Ornithine biosynthesis, glutamate => ornithine (M00028)
* Ectoine biosynthesis, aspartate => ectoine (M00033)
* Citrate cycle, first carbon oxidation, oxaloacetate => 2-oxoglutarate (M00010)
* Glycolysis, core module involving three-carbon compounds (M00002)
* PRPP biosynthesis, ribose-5P => PRPP (M00005)
* Pentose phosphate pathway, non-oxidative phase, fructose-6P => ribose-5P (M00007)
* Proline biosynthesis, glutamate => proline (M00015)
* Lysine biosynthesis, succinyl-DAP pathway, aspartate => lysine (M00016)
* Methionine biosynthesis, aspartate => homoserine => methionine (M00017)
* Threonine biosynthesis, aspartate => homoserine => threonine (M00018)
* Isoleucine biosynthesis, threonine => 2-oxobutanoate => isoleucine (M00570)
* Leucine biosynthesis, 2-oxoisovalerate => 2-oxoisocaproate (M00432)
* Arginine biosynthesis, ornithine => arginine (M00844)
